One subsystem of Phenylobacterium-zucineum (paromita98/RECONSTRUCTION-OF-GENOME-SCALE-METABOLIC-MODEL), a genome-scale metabolic model of Phenylobacterium zucineum: 31 reactions and 4 genes.

- H2O + NAD => 2 H+ + AMP + Nicotinamide ribonucleotide in the cytosol. NAD+ phosphohydrolase (EC 3.6.1.9, 3.6.1.19), encoded by NC_011144_1_2481645_2481091. KEGG R00103; MetaNetX MNXR101861.
- ATP + 2'-Deoxy-5-hydroxymethylcytidine-5'-diphosphate <=> ADP + 2'-Deoxy-5-hydroxymethylcytidine-5'-triphosphate in the cytosol. ATP:2'-deoxy-5-hydroxymethylcytidine-5'-diphosphate phosphotransferase (EC 2.7.4.6), encoded by NC_011144_1_2038278_2037862. KEGG R00139; MetaNetX MNXR106405.
- ATP + UDP <=> ADP + UTP in the cytosol. ATP:UDP phosphotransferase (EC 2.7.4.6), encoded by NC_011144_1_2038278_2037862. KEGG R00156; MetaNetX MNXR101935.
- H2O + UTP => 2 H+ + PPi + UMP in the cytosol. Uridine triphosphate pyrophosphohydrolase (EC 3.6.1.9, 3.6.1.19), encoded by NC_011144_1_2481645_2481091. KEGG R00662; MetaNetX MNXR102055.
- H2O + FAD => 2 H+ + AMP + FMN in the cytosol. FAD nucleotidohydrolase (EC 3.6.1.9, 3.6.1.19), encoded by NC_011144_1_2481645_2481091. KEGG R00160; MetaNetX MNXR99209.
- H2O + UDP-glucose => 2 H+ + UMP + Glucose-1-phosphate in the cytosol. UDP-glucose glucophosphohydrolase (EC 3.6.1.9, 3.6.1.19), encoded by NC_011144_1_2481645_2481091. MetaNetX MNXR105070.
- ATP + GDP <=> ADP + GTP in the cytosol. ATP:GDP phosphotransferase (EC 2.7.4.6), encoded by NC_011144_1_2038278_2037862. KEGG R00330; MetaNetX MNXR96119.
- ATP + NDP <=> ADP + NTP in the cytosol. ATP:nucleoside-diphosphate phosphotransferase (EC 2.7.4.6), encoded by NC_011144_1_2038278_2037862. KEGG R00331; MetaNetX MNXR106478.
- H2O + GTP => 2 H+ + PPi + GMP in the cytosol. GTP diphosphohydrolase (diphosphate-forming) (EC 3.6.1.9, 3.6.1.19), encoded by NC_011144_1_2481645_2481091. KEGG R00426; MetaNetX MNXR102052.
- H+ + ATP + GMP <=> ADP + GDP in the cytosol. ATP:GMP phosphotransferase (EC 2.7.4.8), encoded by NC_011144_1_1764538_1765170. KEGG R00332; MetaNetX MNXR100144.
- H2O + 3-phosphoadenylylsulfate => 2 H+ + Adenosine 3-5-bisphosphate + Sulfate in the cytosol. 3'-phosphoadenylyl-sulfate sulfohydrolase (EC 3.6.1.9, 3.6.1.19), encoded by NC_011144_1_2481645_2481091. KEGG R00507; MetaNetX MNXR102378.
- ATP + CDP <=> ADP + CTP in the cytosol. ATP:CDP phosphotransferase (EC 2.7.4.6), encoded by NC_011144_1_2038278_2037862. KEGG R00570; MetaNetX MNXR101936.
- ATP + IDP <=> ADP + ITP in the cytosol. ATP:IDP phosphotransferase (EC 2.7.4.6), encoded by NC_011144_1_2038278_2037862. KEGG R00722; MetaNetX MNXR101941.
- H2O + ITP => 2 H+ + PPi + IMP in the cytosol. Inosine 5'-triphosphate pyrophosphohydrolase (EC 3.6.1.9, 3.6.1.19), encoded by NC_011144_1_2481645_2481091. KEGG R00720; MetaNetX MNXR102056.
- Adenylosuccinate <=> AMP + Fumarate in the cytosol. N6-(1,2-dicarboxyethyl)AMP AMP-lyase (fumarate-forming) (EC 4.3.2.2), encoded by NC_011144_1_1134761_1133478. KEGG R01083; MetaNetX MNXR95493.
- SAICAR <=> H+ + Fumarate + AICAR in the cytosol. 1-(5'-Phosphoribosyl)-5-amino-4-(N-succinocarboxamide)-imidazole AMP-lyase (EC 4.3.2.2), encoded by NC_011144_1_1134761_1133478. MetaNetX MNXR95494.
- ATP + dADP <=> ADP + dATP in the cytosol. ATP:dADP phosphotransferase (EC 2.7.4.6), encoded by NC_011144_1_2038278_2037862. KEGG R01137; MetaNetX MNXR101940.
- ATP + dTDP <=> ADP + TTP in the cytosol. ATP:dTDP phosphotransferase (EC 2.7.4.6), encoded by NC_011144_1_2038278_2037862. KEGG R02093; MetaNetX MNXR101937.
- ATP + dCDP <=> ADP + dCTP in the cytosol. ATP:dCDP phosphotransferase (EC 2.7.4.6), encoded by NC_011144_1_2038278_2037862. KEGG R02326; MetaNetX MNXR101939.
- ATP + dUDP <=> ADP + dUTP in the cytosol. ATP:dUDP phosphotransferase (EC 2.7.4.6), encoded by NC_011144_1_2038278_2037862. KEGG R02331; MetaNetX MNXR101938.
- H2O + dUTP => 2 H+ + PPi + dUMP in the cytosol. dUTP nucleotidohydrolase (EC 3.6.1.9, 3.6.1.19), encoded by NC_011144_1_2481645_2481091. KEGG R02100; MetaNetX MNXR97822.
- H2O + XTP => 2 H+ + PPi + XMP in the cytosol. XTP pyrophosphohydrolase (EC 3.6.1.9, 3.6.1.19), encoded by NC_011144_1_2481645_2481091. KEGG R02720; MetaNetX MNXR102051.
- H2O + Deamido-NAD => 2 H+ + AMP + Nicotinate ribonucleotide in the cytosol. Deamino-NAD+ nucleotidohydrolase (EC 3.6.1.9, 3.6.1.19), encoded by NC_011144_1_2481645_2481091. KEGG R03004; MetaNetX MNXR97624.
- H2O + Dephospho-CoA => 2 H+ + AMP + Phosphopantetheine in the cytosol. Dephospho-CoA nucleotidohydrolase (EC 3.6.1.9, 3.6.1.19), encoded by NC_011144_1_2481645_2481091. KEGG R03036; MetaNetX MNXR97763.
- ATP + dIDP <=> ADP + dITP in the cytosol. ATP:dIDP phosphotransferase (EC 2.7.4.6), encoded by NC_011144_1_2038278_2037862. KEGG R03530; MetaNetX MNXR101934.
- H2O + dITP => 2 H+ + PPi + dIMP in the cytosol. 2'-Deoxyinosine-5'-triphosphate pyrophosphohydrolase (EC 3.6.1.9, 3.6.1.19), encoded by NC_011144_1_2481645_2481091. KEGG R03531; MetaNetX MNXR102050.
- H2O + Dinucleotide => 2 Mononucleotide in the cytosol. Dinucleotide nucleotidohydrolase (EC 3.6.1.9, 3.6.1.19), encoded by NC_011144_1_2481645_2481091. KEGG R00056; MetaNetX MNXR106363.
- H2O + 6-Thioinosine-5'-triphosphate => H+ + PPi + 6-Thioinosine 5'-monophosphate in the cytosol. inosine triphosphate pyrophosphatase (EC 3.6.1.9, 3.6.1.19), encoded by NC_011144_1_2481645_2481091. KEGG R08243; MetaNetX MNXR111800.
- H2O + dGTP => 2 H+ + PPi + dGMP in the cytosol. 2'-Deoxyguanosine 5'-triphosphate diphosphohydrolase (EC 3.6.1.9, 3.6.1.19), encoded by NC_011144_1_2481645_2481091. KEGG R01855; MetaNetX MNXR102049.
- H+ + ATP + dGMP <=> ADP + dGDP in the cytosol. ATP:(d)GMP phosphotransferase (EC 2.7.4.8), encoded by NC_011144_1_1764538_1765170. KEGG R02090; MetaNetX MNXR97320.
- ATP + dGDP <=> ADP + dGTP in the cytosol. ATP:dGDP phosphotransferase (EC 2.7.4.6), encoded by NC_011144_1_2038278_2037862. KEGG R01857; MetaNetX MNXR96118.

Genes: NC_011144_1_2481645_2481091, NC_011144_1_2038278_2037862, NC_011144_1_1764538_1765170, NC_011144_1_1134761_1133478

Subsystem: dZTP biosynthesis